S-methyl-5-thio-alpha-D-ribose 1-phosphate degradation III in an organism or community that the file does not name
Subsystem of Coproplasma_avistercoris_corn_gapFilled_adapted (ParkinsonLab/Chicken_microbiome), a genome-scale metabolic model of an organism or community that the file does not name. It holds 3 reactions and 2 genes.

reaction | equation | compartment | EC | gene rule | PMID
O-acetyl-L-homoserine:methanethiol 3-amino-3-carboxypropyltransferase | MTTL + O-Acetyl-L-homoserine → H+ + L-Methionine + Acetate | cytosol | 2.5.1.49 | k141_389_6343_5198 | -
O-acetyl-L-homoserine:hydrogen sulfide S-(3-amino-3-carboxypropyl)transferase | O-Acetyl-L-homoserine + H2S → Acetate + Homocysteine | cytosol | 2.5.1.49 | k141_389_6343_5198 | -
O3-acetyl-L-serine:thiosulfate 2-amino-2-carboxyethyltransferase (reducing, L-cysteine-forming) | O-Acetyl-L-serine + H2S2O3 + trdrd → H+ + Acetate + L-Cysteine + Sulfite + trdox | cytosol | 2.5.1.49 | k141_389_6343_5198 or k141_389_5128_4214 | -